1806053.29 (emmamglass/PATHGENN): Fructose and mannose metabolism
Organism: Corynebacterium diphtheriae bv. mitis
10 reactions and 16 genes.
The model file names no subsystems; reactions are grouped by the subsystem or pathway that their identifiers have in BiGG, VMH, KEGG or MetaCyc, so a group may be only a fragment of its pathway.
The model names genes by KEGG entries, such as cdd:CDCE8392_0634. These are probably homologs, not this organism's own genes.

1. D-Mannose 6-phosphate 1,6-phosphomutase, EC 5.4.2.8
   D-Mannose1-phosphate <-> D-mannose-6-phosphate  (cytosol)
   Genes: cdd:CDCE8392_0634 or cdi:DIP0274

2. D-mannose-6-phosphate aldose-ketose-isomerase, EC 5.3.1.8
   D-mannose-6-phosphate <-> 6-O-phosphonato-beta-D-fructofuranose  (cytosol)
   Genes: ace:Acel_0467 or cdd:CDCE8392_0636

3. Diphosphate:Beta-D-Fructose-6-Phosphate 1-Phosphotransferase, EC 2.7.1.90
   6-O-phosphonato-beta-D-fructofuranose + PPi <-> 1,6-di-O-phosphonato-beta-D-fructofuranose + Phosphate + H+  (cytosol)
   Genes: cdi:DIP1088

4. D-Allose-6-Phosphate Aldose-Ketose-Isomerase, EC 5.3.1.-
   D-Allose 6-phosphate <-> Allulose 6-phosphate  (cytosol)
   Genes: cdp:CD241_1728

5. Protein-N(pai)-phosphohistidine:sugar N(pai)-phosphotransferase, EC 2.7.1.69
   D-Mannitol + Protein N-pros-phosphohistidine <-> 1-O-phosphonato-D-mannitol + Protein histidine  (cytosol)
   Genes: dat:HRM2_08670

6. Protein-N(pai)-phosphohistidine:sugar N(pai)-phosphotransferase, EC 2.7.1.69
   D-Fructose + Protein N-pros-phosphohistidine <-> D-fructose-1-phosphate + Protein histidine  (cytosol)
   Genes: cdip:ERS451417_01456 or ccj:UL81_06950 or satk:SA2016_0342 or cdip:ERS451417_01454 or nca:Noca_3184

7. Fructose-1-Phosphate Kinase, EC 2.7.1.56
   D-fructose-1-phosphate + ATP <-> D-fructose-1,6-bisphosphate + ADP + H+  (cytosol)
   Genes: cdi:DIP1430

8. D-Fructose 1-phosphate D-glyceraldehyde-3-phosphate-lyase, EC 4.1.2.13
   D-fructose-1-phosphate <-> D-Glyceraldehyde + Glycerone-phosphate  (cytosol)
   Genes: cda:CDHC04_2018

9. beta-D-Fructan fructohydrolase, EC 3.2.1.80
   Levan + H2O <-> D-Fructose  (cytosol)
   Genes: marf:CJ739_2575

10. Mannose-1-Phosphate Guanylyltransferase, EC 2.7.7.13
   GTP + D-Mannose1-phosphate -> PPi + GDP-mannose  (cytosol)
   Genes: cdi:DIP0682

Genes: cdi:DIP1430, cdi:DIP1088, cdd:CDCE8392_0634, cdi:DIP0274, cda:CDHC04_2018, cdp:CD241_1728, dat:HRM2_08670, marf:CJ739_2575, cdip:ERS451417_01456, ccj:UL81_06950, satk:SA2016_0342, cdip:ERS451417_01454, nca:Noca_3184, ace:Acel_0467, cdd:CDCE8392_0636, cdi:DIP0682